# Cardiolipin Biosynthesis CL(8:0/12:0/a-17:0/i-24:0) (SMP0668297)

Organism: Rattus norvegicus
Category: Metabolite Pathway / Metabolic
Propagated by homology from SMP0227299

## Description
Cardiolipin (CL) is an important component of the inner mitochondrial membrane where it constitutes about 20% of the total lipid composition. It is essential for the optimal function of numerous enzymes that are involved in mitochondrial energy metabolism (Wikipedia). Cardiolipin biosynthesis occurs mainly in the mitochondria, but there also exists an alternative synthesis route for CDP-diacylglycerol that takes place in the endoplasmic reticulum. This second route may supplement this pathway. All membrane-localized enzymes are coloured dark green in the image. First, dihydroxyacetone phosphate (or glycerone phosphate) from glycolysis is used by the cytosolic enzyme glycerol-3-phosphate dehydrogenase [NAD(+)] to synthesize sn-glycerol 3-phosphate. Second, the mitochondrial outer membrane enzyme glycerol-3-phosphate acyltransferase esterifies an acyl-group to the sn-1 position of sn-glycerol 3-phosphate to form 1-acyl-sn-glycerol 3-phosphate (lysophosphatidic acid or LPA). Third, the enzyme 1-acyl-sn-glycerol-3-phosphate acyltransferase converts LPA into phosphatidic acid (PA or 1,2-diacyl-sn-glycerol 3-phosphate) by esterifying an acyl-group to the sn-2 position of the glycerol backbone. PA is then transferred to the inner mitochondrial membrane to continue cardiolipin synthesis. Fourth, magnesium-dependent phosphatidate cytidylyltransferase catalyzes the conversion of PA into CDP-diacylglycerol. Fifth, CDP-diacylglycerol--glycerol-3-phosphate 3-phosphatidyltransferase synthesizes phosphatidylglycerophosphate (PGP). Sixth, phosphatidylglycerophosphatase and protein-tyrosine phosphatase dephosphorylates PGP to form phosphatidylglycerol (PG). Last, cardiolipin synthase catalyzes the synthesis of cardiolipin by transferring a phosphatidyl group from a second CDP-diacylglycerol to PG. It requires a divalent metal cation cofactor.

## References
PMID 15057822, PMID 22673903, PMID 15489334, PMID 15632090